Valine, leucine, and isoleucine metabolism in Streptococcus sanguinis SK408
Subsystem of AGORA2 Streptococcus sanguinis SK408, a genome-scale metabolic model of Streptococcus sanguinis SK408, version 2.01. It holds 26 reactions and 19 genes.

1. dihydroxy-acid dehydratase (2,3-dihydroxy-3-methylbutanoate), EC 4.2.1.9
   (R)-2,3-Dihydroxy-3-methylbutanoate → 3-methyl-2-oxobutanoate + Water  (cytosol)
   Genes: 888818.3.2230.peg

2. 3-methyl-2-oxobutanoate synthase, EC 2.3.3.13, 4.1.3.12
   3-Carboxy-3-hydroxy-4-methylpentanoate + Coenzyme A + proton ⇌ 3-methyl-2-oxobutanoate + Acetyl-CoA + Water  (cytosol)
   Genes: 888818.3.867.peg

3. Valine Transaminase, EC 2.6.1.42, 2.6.1.6
   2-Oxoglutarate + L-valine ⇌ 3-methyl-2-oxobutanoate + L-glutamate  (cytosol)
   Genes: 888818.3.575_18.peg

4. Isoleucine Transaminase, EC 2.6.1.42
   2-Oxoglutarate + L-isoleucine ⇌ 3-methyl-2-oxopentanoate + L-glutamate  (cytosol)
   Genes: 888818.3.575_18.peg

5. 2-oxoisovalerate dehydrogenase (acylating; 3-methyl-2-oxopentanoate), EC 1.2.1.25
   3-methyl-2-oxopentanoate + Coenzyme A + Nicotinamide adenine dinucleotide → 2-methylbutanoyl-CoA(4-) + Carbon dioxide + Nicotinamide adenine dinucleotide - reduced  (cytosol)

6. (S)-2-methylbutanoyl-CoA:oxygen 2,3-oxidoreductase, EC 1.3.8.1
   2 2-methylbutanoyl-CoA(4-) + O2 → 2 2-methylcrotonoyl-CoA(4-) + 2 Water  (cytosol)
   Genes: HMPREF9391_RS04850

7. Leucine Transaminase, EC 2.6.1.42, 2.6.1.6, 2.6.1.67
   2-Oxoglutarate + L-leucine ⇌ 4-methyl-2-oxopentanoate + L-glutamate  (cytosol)
   Genes: 888818.3.575_18.peg

8. 2-oxoisovalerate dehydrogenase (acylating; 4-methyl-2-oxopentaoate), EC 1.2.1.25
   4-methyl-2-oxopentanoate + Coenzyme A + Nicotinamide adenine dinucleotide ⇌ Carbon dioxide + Isovaleryl-CoA + Nicotinamide adenine dinucleotide - reduced  (cytosol)

9. (2R,3S)-3-methylmalate:NAD+ oxidoreductase
   D-erythro-3-Methylmalate + Nicotinamide adenine dinucleotide → 2-Oxobutanoate + Carbon dioxide + Nicotinamide adenine dinucleotide - reduced  (cytosol)
   Genes: 888818.3.866.peg

10. (S)-2-Aceto-2-hydroxybutanoate pyruvate-lyase (carboxylating), EC 2.2.1.6
   2-Oxobutanoate + Hydroxy ethyl Thiamin diphosphate ⇌ (S)-2-Aceto-2-hydroxybutanoate + Thiamine diphosphate  (cytosol)
   Genes: 888818.3.1817_7.peg or 888818.3.1818_6.peg

11. (S)-2-Aceto-2-hydroxybutanoate isomerase, EC 1.1.1.86, 5.4.99.3
   (S)-2-Aceto-2-hydroxybutanoate ⇌ (R)-3-Hydroxy-3-methyl-2-oxopentanoate  (cytosol)
   Genes: (WP_002893657.1 or HMPREF9391_RS04660) or (WP_002893657.1 or HMPREF9391_RS04660)

12. (R)-2,3-Dihydroxy-3-methylpentanoate:NADP+ oxidoreductase, EC 1.1.1.86
   (R)-2,3-Dihydroxy-3-methylpentanoate + Nicotinamide adenine dinucleotide phosphate ⇌ (R)-3-Hydroxy-3-methyl-2-oxopentanoate + proton + Nicotinamide adenine dinucleotide phosphate - reduced  (cytosol)
   Genes: (HMPREF9391_RS04660 or WP_002893657.1) or (HMPREF9391_RS04660 or WP_002893657.1)

13. ketol-acid reductoisomerase (2-Acetolactate), EC 1.1.1.86
   (S)-2-Aceto-2-hydroxybutanoate + proton + Nicotinamide adenine dinucleotide phosphate - reduced ⇌ (R)-2,3-Dihydroxy-3-methylpentanoate + Nicotinamide adenine dinucleotide phosphate  (cytosol)
   Genes: 888818.3.1816.peg

14. Dihydroxy-acid dehydratase (2,3-dihydroxy-3-methylpentanoate), EC 4.2.1.9
   (R)-2,3-Dihydroxy-3-methylpentanoate → 3-methyl-2-oxopentanoate + Water  (cytosol)
   Genes: 888818.3.2230.peg

15. pyruvatethiamin diphosphate acetaldehydetransferase, EC 2.2.1.6
   proton + Pyruvate + Thiamine diphosphate → Carbon dioxide + Hydroxy ethyl Thiamin diphosphate  (cytosol)
   Genes: (HMPREF9391_RS04650 and (HMPREF9391_RS04655 or WP_002893659.1)) or (HMPREF9391_RS08300 and HMPREF9391_RS08295) or WP_002917697.1

16. 2-Acetolactate pyruvate-lyase (carboxylating), EC 2.2.1.6
   (S)-2-Acetolactate + Thiamine diphosphate ⇌ Hydroxy ethyl Thiamin diphosphate + Pyruvate  (cytosol)
   Genes: 888818.3.1817_7.peg or 888818.3.1818_6.peg

17. acetolactate synthase, EC 2.2.1.6
   proton + 2 Pyruvate → (S)-2-Acetolactate + Carbon dioxide  (cytosol)
   Genes: WP_002917697.1

18. (S)-2-Acetolactate isomerase, EC 5.4.99.3, 1.1.1.86
   (S)-2-Acetolactate ⇌ 2-Oxo-3-hydroxyisovalerate  (cytosol)
   Genes: 888818.3.1816.peg

19. ketol-acid reductoisomerase (2,3-dihydroxy-3-methylbutanoate), EC 1.1.1.86
   (R)-2,3-Dihydroxy-3-methylbutanoate + Nicotinamide adenine dinucleotide phosphate ⇌ 2-Oxo-3-hydroxyisovalerate + proton + Nicotinamide adenine dinucleotide phosphate - reduced  (cytosol)
   Genes: 888818.3.1816.peg

20. ketol-acid reductoisomerase (2,3-dihydroxy-3-methylbutanoate), EC 1.1.1.86
   (R)-2,3-Dihydroxy-3-methylbutanoate + Nicotinamide adenine dinucleotide phosphate ⇌ (S)-2-Acetolactate + proton + Nicotinamide adenine dinucleotide phosphate - reduced  (cytosol)
   Genes: 888818.3.1816.peg

21. Lipoamide synthase, EC 1.2.4.1
   S-Acetyldihydrolipoamide + Thiamine diphosphate → Hydroxy ethyl Thiamin diphosphate + lipoamide  (cytosol)
   Genes: HMPREF9391_RS08295 and HMPREF9391_RS08300

22. 3-isopropylmalate dehydrogenase (EC 1.1.1.85)
   3-Carboxy-2-hydroxy-4-methylpentanoate + Nicotinamide adenine dinucleotide ⇌ 3-Carboxy-4-methyl-2-oxopentanoate + proton + Nicotinamide adenine dinucleotide - reduced  (cytosol)
   Genes: 888818.3.866.peg

23. 2-Oxo-4-methyl-3-carboxypentanoate decarboxylation, EC 1.1.1.85
   3-Carboxy-4-methyl-2-oxopentanoate + proton → 4-methyl-2-oxopentanoate + Carbon dioxide  (cytosol)

24. 3-isopropylmalate dehydratase, EC 4.2.1.33
   3-Carboxy-2-hydroxy-4-methylpentanoate ⇌ 2-Isopropylmaleate + Water  (cytosol)
   Genes: 888818.3.863_16.peg or 888818.3.864_15.peg

25. 2-isopropylmalate hydratase, EC 4.2.1.33
   2-Isopropylmaleate + Water ⇌ 3-Carboxy-3-hydroxy-4-methylpentanoate  (cytosol)
   Genes: 888818.3.863_16.peg or 888818.3.864_15.peg

26. (2R,3S)-2-methylmalyl-CoA hydro-lyase (2-methylfumaryl-CoA-forming)
   L-erythro-3-Methylmalyl-CoA ⇌ Water + proton + Mesaconyl-CoA  (cytosol)
   Genes: DQM63_RS02170 [WP_002901188.1]

Genes: HMPREF9391_RS04660, WP_002893657.1, 888818.3.867.peg, 888818.3.1817_7.peg, 888818.3.1818_6.peg, WP_002917697.1, HMPREF9391_RS04650, HMPREF9391_RS04655, WP_002893659.1, HMPREF9391_RS08300, HMPREF9391_RS08295, HMPREF9391_RS04850, 888818.3.1816.peg, 888818.3.2230.peg, 888818.3.575_18.peg, 888818.3.866.peg, 888818.3.863_16.peg, 888818.3.864_15.peg, DQM63_RS02170